Vitamin B6 metabolism - Acidovorax sp. JMULE5
KEGG pathway aciv00750
Organism: Acidovorax sp. JMULE5 (Prokaryotes > Bacteria > Betaproteobacteria > Acidovorax)
The steps and any description are KEGG's general ones. This genome's genes are matched to them by orthology.
Only part of this genome's gene assignments is listed here.
Class: Metabolism > Metabolism of cofactors and vitamins

## Pyridoxal phosphate biosynthesis, erythrose-4P => pyridoxal-P (module M00124, partly present)
1) D-Erythrose 4-phosphate <=> 4-Phospho-D-erythronate. Reaction R01825.
2) 4-Phospho-D-erythronate <=> 2-Oxo-3-hydroxy-4-phosphobutanoate. Reaction R04210.
3) 2-Oxo-3-hydroxy-4-phosphobutanoate <=> O-Phospho-4-hydroxy-L-threonine. O-Phospho-4-hydroxy-L-threonine + 2-Oxoglutarate <=> 2-Oxo-3-hydroxy-4-phosphobutanoate + L-Glutamate (R05085, EC 2.6.1.52). Catalysed by phosphoserine aminotransferase: serC (EXV95_06510).
4) O-Phospho-4-hydroxy-L-threonine => 2-Amino-3-oxo-4-phosphonooxybutyrate. O-Phospho-4-hydroxy-L-threonine + NAD+ <=> 2-Amino-3-oxo-4-phosphonooxybutyrate + NADH + H+ (R05681, EC 1.1.1.262). Catalysed by 4-hydroxythreonine-4-phosphate dehydrogenase: pdxA (EXV95_22035).
5) 2-Amino-3-oxo-4-phosphonooxybutyrate => 3-Amino-2-oxopropyl phosphate. 2-Amino-3-oxo-4-phosphonooxybutyrate <=> 3-Amino-2-oxopropyl phosphate + CO2 (R07406, EC 1.1.1.262). Catalysed by 4-hydroxythreonine-4-phosphate dehydrogenase: pdxA.
6) 3-Amino-2-oxopropyl phosphate => Pyridoxine phosphate. Reaction R05838.
7) Pyridoxine phosphate => Pyridoxal phosphate. Pyridoxine phosphate + Oxygen <=> Hydrogen peroxide + Pyridoxal phosphate (R00278, EC 1.4.3.5). Catalysed by pyridoxamine 5'-phosphate oxidase: pdxH (EXV95_04680).

## Further reactions
- O-Phospho-4-hydroxy-L-threonine => 4-Hydroxy-L-threonine. O-Phospho-4-hydroxy-L-threonine + H2O <=> 4-Hydroxy-L-threonine + Orthophosphate (R05086, EC 4.2.3.1). Catalysed by threonine synthase: EXV95_09340.
- Pyridoxine <=> Pyridoxal. Pyridoxine + Oxygen <=> Pyridoxal + Hydrogen peroxide (R01711, EC 1.4.3.5). Catalysed by pyridoxamine 5'-phosphate oxidase: pdxH.
- Pyridoxamine phosphate => Pyridoxal phosphate. Pyridoxamine phosphate + H2O + Oxygen <=> Pyridoxal phosphate + Ammonia + Hydrogen peroxide (R00277, EC 1.4.3.5). Catalysed by pyridoxamine 5'-phosphate oxidase: pdxH.
- Pyridoxamine <=> Pyridoxal. Pyridoxamine + H2O + Oxygen <=> Pyridoxal + Ammonia + Hydrogen peroxide (R01710, EC 1.4.3.5). Catalysed by pyridoxamine 5'-phosphate oxidase: pdxH.
